EMBL GEMs Megasphaera massiliensis NP3: Transport
Organism: Megasphaera massiliensis NP3
68 reactions and 74 genes.
The model file names no subsystems; reactions are grouped by the subsystem or pathway that their identifiers have in BiGG, VMH, KEGG or MetaCyc, so a group may be only a fragment of its pathway.

reaction | equation | compartment | EC | gene rule | PMID
2PGLYCt6: 2 Phosphoglycolate transport inout via proton symport | H+ [extracellular space] + 2-Phosphoglycolate [extracellular space] <-> 2-Phosphoglycolate [cytosol] + H+ [cytosol] | several | - | - | -
ABTt_1: L arabinitol transport via passive diffusion | L Arabinitol [extracellular space] <-> L Arabinitol [cytosol] | several | - | - | -
ARBt2r: L-arabinose transport via proton symport | L-Arabinose [extracellular space] + H+ [extracellular space] <-> L-Arabinose [cytosol] + H+ [cytosol] | several | - | WP_049917314.1 or WP_081651678.1 | -
ASPt2r: L aspartate reversible transport via proton symport | L-Aspartate [extracellular space] + H+ [extracellular space] <-> L-Aspartate [cytosol] + H+ [cytosol] | several | - | UCI88_RS00405 [WP_044505211_1] | -
CD2abc1: Cadmium transport out via ABC system | ATP [cytosol] + Cadmium [cytosol] + H2O [cytosol] -> ADP [cytosol] + H+ [cytosol] + Phosphate [cytosol] + Cadmium [extracellular space] | several | 3.6.3.46 | WP_044502855.1 or WP_044504162.1 | -
CEL6abc: Oligo-cellulose (6) transport via ABC system | ATP [cytosol] + H2O [cytosol] + Cellulose (n=6 repeating units) [extracellular space] -> ADP [cytosol] + H+ [cytosol] + Phosphate [cytosol] + Cellulose (n=6 repeating units) [cytosol] | several | - | - | -
CHLabc: Choline transport via ABC system | ATP [cytosol] + H2O [cytosol] + Choline [extracellular space] -> ADP [cytosol] + Choline [cytosol] + H+ [cytosol] + Phosphate [cytosol] | several | - | WP_044504328.1 and WP_044504329.1 | -
COAt | CoA [extracellular space] <-> CoA [cytosol] | several | - | - | -
CRNabc: L-carnitine transport via ABC system | ATP [cytosol] + H2O [cytosol] + L-Carnitine [extracellular space] -> ADP [cytosol] + L-Carnitine [cytosol] + H+ [cytosol] + Phosphate [cytosol] | several | - | WP_044504328.1 and WP_044504329.1 | -
CSNt2: Cytosine transport in via proton symport | Cytosine [extracellular space] + H+ [extracellular space] -> Cytosine [cytosol] + H+ [cytosol] | several | - | cytX [WP_044503212_1] | -
Cut1: Copper export via ATPase | ATP [cytosol] + Cu2+ [cytosol] + H2O [cytosol] -> ADP [cytosol] + H+ [cytosol] + Phosphate [cytosol] + Cu2+ [extracellular space] | several | 3.6.3.4 | WP_044503396.1 | -
DALAt2r: D-alanine transport via proton symport | D-Alanine [extracellular space] + H+ [extracellular space] <-> D-Alanine [cytosol] + H+ [cytosol] | several | - | UCI88_RS05990 [WP_044503116_1] or WP_044504993.1 | -
DDCAt2pp: Dodecanoate transport via proton symport | Dodecanoate (n-C12:0) [periplasm] + H+ [periplasm] -> Dodecanoate (n-C12:0) [cytosol] + H+ [cytosol] | several | - | - | -
DEXTRINt2: Dextrin transport in via proton symport | H+ [extracellular space] + Dextrin [extracellular space] -> H+ [cytosol] + Dextrin [cytosol] | several | - | - | -
DIPEPabc15: Dipeptide transport via ABC system  cgly | ATP [cytosol] + H2O [cytosol] + Cys-Gly [extracellular space] -> ADP [cytosol] + Cys-Gly [cytosol] + H+ [cytosol] + Phosphate [cytosol] | several | - | WP_044503147.1 and WP_044503149.1 and WP_044503150.1 and WP_044503151.1 | -
DSERt2: D-serine transport via proton symport | H+ [extracellular space] + D-Serine [extracellular space] <-> H+ [cytosol] + D-Serine [cytosol] | several | - | UCI88_RS05990 [WP_044503116_1] | -
ETHSabc: Ethanesulfonate transport via ABC system | ATP [cytosol] + H2O [cytosol] + Ethanesulfonate [extracellular space] -> ADP [cytosol] + H+ [cytosol] + Phosphate [cytosol] + Ethanesulfonate [cytosol] | several | - | - | -
FE2abc: Iron (II) transport via ABC system | ATP [cytosol] + H2O [cytosol] + Fe2+ [extracellular space] -> ADP [cytosol] + Fe2+ [cytosol] + H+ [cytosol] + Phosphate [cytosol] | several | - | feoB [WP_044504159_1] or (UCI88_RS11280 [WP_044504160_1] and WP_044504840.1) | -
FEDCabc: Iron  III  dicitrate transport via ABC system | ATP [cytosol] + H2O [cytosol] + 2 Citrate [extracellular space] + Fe3+ [extracellular space] -> ADP [cytosol] + 2 Citrate [cytosol] + Fe3+ [cytosol] + H+ [cytosol] + Phosphate [cytosol] | several | - | - | -
FRUpts: D-fructose transport via PEP:Pyr PTS | Phosphoenolpyruvate [cytosol] + D-Fructose [extracellular space] -> D-Fructose 1-phosphate [cytosol] + Pyruvate [cytosol] | several | - | WP_044503408.1 or (ptsP [WP_044503406_1] and UCI88_RS04115 [WP_044503407_1] and WP_044503408.1) | -
FUMt2r: Fumarate reversible transport via symport | Fumarate [extracellular space] + H+ [extracellular space] <-> Fumarate [cytosol] + H+ [cytosol] | several | - | UCI88_RS00405 [WP_044505211_1] | -
GALCTNt2r: D-galactonate transport via proton symport, reversible | D-Galactonate [extracellular space] + H+ [extracellular space] <-> D-Galactonate [cytosol] + H+ [cytosol] | several | - | WP_044505385.1 | -
GALCTRt2: Galactarate transport in via proton symport | H+ [extracellular space] + D Galactarate [extracellular space] -> H+ [cytosol] + D Galactarate [cytosol] | several | - | WP_044505385.1 | -
GALt2: D galactose transport in via proton symport | D-Galactose [extracellular space] + H+ [extracellular space] -> D-Galactose [cytosol] + H+ [cytosol] | several | - | WP_081651678.1 | -
GALTpts: Galactitol transport via PEP:Pyr PTS | Phosphoenolpyruvate [cytosol] + Galactitol [extracellular space] -> Galactitol 1-phosphate [cytosol] + Pyruvate [cytosol] | several | - | WP_044504375.1 and UCI88_RS02270 [WP_044504376_1] and WP_044504377.1 | -
GALURt2r: D-galacturonate transport via proton symport, reversible | D-Galacturonate [extracellular space] + H+ [extracellular space] <-> D-Galacturonate [cytosol] + H+ [cytosol] | several | - | UCI88_RS05850 [WP_044505266_1] | -
GLCNt2ir: D gluconate transport via proton symport | H+ [extracellular space] + D Gluconate [extracellular space] -> H+ [cytosol] + D Gluconate [cytosol] | several | - | - | -
GLCNt2r: D-gluconate transport via proton symport, reversible | D-Gluconate [extracellular space] + H+ [extracellular space] <-> D-Gluconate [cytosol] + H+ [cytosol] | several | - | WP_044503380.1 or UCI88_RS07730 [WP_044503752_1] or UCI88_RS05200 [WP_044503944_1] | -
GLCpts: D-glucose transport via PEP:Pyr PTS | Phosphoenolpyruvate [cytosol] + D-Glucose [extracellular space] -> D-Glucose 6-phosphate [cytosol] + Pyruvate [cytosol] | several | - | ptsP [WP_044503406_1] and UCI88_RS04115 [WP_044503407_1] and WP_044505317.1 | -
GLCURt2r: D-glucuronate transport via proton symport, reversible | D-Glucuronate [extracellular space] + H+ [extracellular space] <-> D-Glucuronate [cytosol] + H+ [cytosol] | several | - | UCI88_RS05850 [WP_044505266_1] | -
GLNabc: L-glutamine transport via ABC system | ATP [cytosol] + H2O [cytosol] + L-Glutamine [extracellular space] -> ADP [cytosol] + L-Glutamine [cytosol] + H+ [cytosol] + Phosphate [cytosol] | several | 3.6.3.21 | UCI88_RS05150 [WP_044503953_1] and UCI88_RS05145 [WP_044503954_1] and WP_044505458.1 | -
GLUabc: L-glutamate transport via ABC system | ATP [cytosol] + H2O [cytosol] + L-Glutamate [extracellular space] -> ADP [cytosol] + L-Glutamate [cytosol] + H+ [cytosol] + Phosphate [cytosol] | several | 3.6.3.21 | UCI88_RS05150 [WP_044503953_1] and UCI88_RS01075 [WP_044505441_1] | -
GLUt2r: L glutamate transport via proton symport  reversible | L-Glutamate [extracellular space] + H+ [extracellular space] <-> L-Glutamate [cytosol] + H+ [cytosol] | several | - | UCI88_RS02065 [WP_044504333_1] or UCI88_RS00405 [WP_044505211_1] | -
GLUt4: Na+/glutamate symport | L-Glutamate [extracellular space] + Sodium [extracellular space] -> L-Glutamate [cytosol] + Sodium [cytosol] | several | - | UCI88_RS02065 [WP_044504333_1] or UCI88_RS00405 [WP_044505211_1] | -
GLY3Pt2: Glycerol 3 phosphate transport in via proton symport | Glycerol 3-phosphate [extracellular space] + H+ [extracellular space] -> Glycerol 3-phosphate [cytosol] + H+ [cytosol] | several | - | UCI88_RS05900 [WP_044505276_1] | -
GLYBabc: Glycine betaine transport via ABC system | ATP [cytosol] + H2O [cytosol] + Glycine betaine [extracellular space] -> ADP [cytosol] + Glycine betaine [cytosol] + H+ [cytosol] + Phosphate [cytosol] | several | - | WP_044504328.1 and WP_044504329.1 | -
GLYBt2r: Glycine betaine transport via proton symport, reversible | Glycine betaine [extracellular space] + H+ [extracellular space] <-> Glycine betaine [cytosol] + H+ [cytosol] | several | - | - | -
GLYCt1: Glycerol transport via uniport (facilitated diffusion) | Glycerol [extracellular space] -> Glycerol [cytosol] | several | - | WP_071822269.1 | -
HDCAt2pp: Hexadecanoate transport via proton symport | H+ [periplasm] + Hexadecanoate (n-C16:0) [periplasm] -> H+ [cytosol] + Hexadecanoate (n-C16:0) [cytosol] | several | - | - | -
HPACt2r: Ydroxyphenylacetate transport in via proton symporter | H+ [extracellular space] + 4-Hydroxyphenylacetate [extracellular space] <-> H+ [cytosol] + 4-Hydroxyphenylacetate [cytosol] | several | - | UCI88_RS06825 [WP_044505126_1] | -
ILEt2r: L isoleucine reversible transport via proton symport | H+ [extracellular space] + L-Isoleucine [extracellular space] <-> H+ [cytosol] + L-Isoleucine [cytosol] | several | - | WP_044503513.1 or WP_044503912.1 | -
INSTt2: Inositol transport in via proton symport | H+ [extracellular space] + Myo-Inositol [extracellular space] <-> H+ [cytosol] + Myo-Inositol [cytosol] | several | - | UCI88_RS03440 [WP_044504015_1] | -
LEUt2r: L leucine reversible transport via proton symport | H+ [extracellular space] + L-Leucine [extracellular space] <-> H+ [cytosol] + L-Leucine [cytosol] | several | - | WP_044503513.1 or WP_044503912.1 | -
MALt2r: L malate reversible transport via proton symport | H+ [extracellular space] + L-Malate [extracellular space] <-> H+ [cytosol] + L-Malate [cytosol] | several | - | UCI88_RS00405 [WP_044505211_1] | -
METabc: L-methionine transport via ABC system | ATP [cytosol] + H2O [cytosol] + L-Methionine [extracellular space] -> ADP [cytosol] + H+ [cytosol] + L-Methionine [cytosol] + Phosphate [cytosol] | several | - | (WP_044502879.1 and UCI88_RS10535 [WP_044502881_1] and WP_044502999.1) or (UCI88_RS10575 [WP_044502889_1] and WP_044503939.1 and UCI88_RS05220 [WP_044503940_1]) | -
MG2abc: Magnesium transport via ABC system | ATP [cytosol] + H2O [cytosol] + Magnesium [extracellular space] -> ADP [cytosol] + H+ [cytosol] + Magnesium [cytosol] + Phosphate [cytosol] | several | 3.6.3.2 | UCI88_RS09955 [WP_044503466_1] | -
MOBDabc: Molybdate transport via ABC system | ATP [cytosol] + H2O [cytosol] + Molybdate [extracellular space] -> ADP [cytosol] + H+ [cytosol] + Molybdate [cytosol] + Phosphate [cytosol] | several | 3.6.3.29 | WP_044502951.1 and WP_044502952.1 and WP_044502953.1 | -
OCDCAt2pp: Octadecanoate transport via proton symport | H+ [periplasm] + Octadecanoate (n-C18:0) [periplasm] -> H+ [cytosol] + Octadecanoate (n-C18:0) [cytosol] | several | - | - | -
OCDCEAt2pp: Octadecenoate transport via proton symport | H+ [periplasm] + Octadecenoate (n-C18:1) [periplasm] -> H+ [cytosol] + Octadecenoate (n-C18:1) [cytosol] | several | - | - | -
PIabc: Phosphate transport via ABC system | ATP [cytosol] + H2O [cytosol] + Phosphate [extracellular space] -> ADP [cytosol] + H+ [cytosol] + 2 Phosphate [cytosol] | several | 3.6.3.27 | pstB [WP_044504553_1] | -
PROabc: L-proline transport via ABC system | ATP [cytosol] + H2O [cytosol] + L-Proline [extracellular space] -> ADP [cytosol] + H+ [cytosol] + Phosphate [cytosol] + L-Proline [cytosol] | several | - | WP_044504328.1 and WP_044504329.1 | -
RAFFINt2: Raffinose transport in via proton symport | H+ [extracellular space] + Raffinose [extracellular space] -> H+ [cytosol] + Raffinose [cytosol] | several | - | - | -
RNF: Ferredoxin:NAD oxidoreductase ( 2 protons traslocation) | 3 H+ [cytosol] + NAD+ [cytosol] + Ferredoxin (reduced form 4:2) [cytosol] -> NADH [cytosol] + 2 H+ [extracellular space] + Ferredoxin (oxidized form 4:2) [cytosol] | several | - | rnfB [WP_044504612_1] and WP_044504614.1 and rsxE [WP_044504616_1] and UCI88_RS03200 [WP_044504618_1] and UCI88_RS03205 [WP_044504620_1] and rsxC [WP_044504622_1] | -
SERt2r: L serine reversible transport via proton symport | H+ [extracellular space] + L-Serine [extracellular space] <-> H+ [cytosol] + L-Serine [cytosol] | several | - | UCI88_RS05990 [WP_044503116_1] or WP_044505474.1 or WP_081651749.1 | -
St: Sulfur diffusion | Sulfur [extracellular space] <-> Sulfur [cytosol] | several | - | none (spontaneous) | -
SUCpts: Sucrose transport via PEP:Pyr PTS | Phosphoenolpyruvate [cytosol] + Sucrose [extracellular space] -> Pyruvate [cytosol] + Sucrose 6-phosphate [cytosol] | several | - | WP_044502899.1 and ptsP [WP_044503406_1] and UCI88_RS04115 [WP_044503407_1] | -
TREpts: Trehalose transport via PEP:Pyr PTS | Phosphoenolpyruvate [cytosol] + Trehalose [extracellular space] -> Pyruvate [cytosol] + Alpha,alpha'-Trehalose 6-phosphate [cytosol] | several | 2.7.1.69 | - | -
TTDCAt2pp: Tetradecanoate transport via proton symport | H+ [periplasm] + Tetradecanoate (n-C14:0) [periplasm] -> H+ [cytosol] + Tetradecanoate (n-C14:0) [cytosol] | several | - | - | -
URAt2: Uracil transport in via proton symport | H+ [extracellular space] + Uracil [extracellular space] -> H+ [cytosol] + Uracil [cytosol] | several | - | uraA [WP_044505433_1] | -
URATEt_1: Urate permease | H+ [extracellular space] + Urate [extracellular space] <-> H+ [cytosol] + Urate [cytosol] | several | - | WP_044503004.1 or UCI88_RS03845 [WP_044503348_1] | -
VALt2r: L valine reversible transport via proton symport | H+ [extracellular space] + L-Valine [extracellular space] <-> H+ [cytosol] + L-Valine [cytosol] | several | - | WP_044503513.1 or WP_044503912.1 | -
XANt2: Xanthine transport in via proton symport | H+ [extracellular space] + Xanthine [extracellular space] -> H+ [cytosol] + Xanthine [cytosol] | several | - | WP_044503004.1 or UCI88_RS03845 [WP_044503348_1] | -
XYLt2: D-xylose transport in via proton symport | H+ [extracellular space] + D-Xylose [extracellular space] -> H+ [cytosol] + D-Xylose [cytosol] | several | - | - | -
ZNabc: Zinc transport via ABC system | ATP [cytosol] + H2O [cytosol] + Zinc [extracellular space] -> ADP [cytosol] + H+ [cytosol] + Phosphate [cytosol] + Zinc [cytosol] | several | 3.6.3.5 | UCI88_RS10505 [WP_044502875_1] and WP_044502876.1 and WP_044502877.1 | -
COabc: Cobalt transport via ABC system | ATP [cytosol] + H2O [cytosol] + Co2+ [extracellular space] -> ADP [cytosol] + Co2+ [cytosol] + H+ [cytosol] + Phosphate [cytosol] | several | - | (UCI88_RS06815 [WP_044505128_1] and WP_081651752.1) or (UCI88_RS03060 [WP_044504567_1] and WP_044504568.1 and WP_044504571.1) | -
COBALTt5: Cobalt (Co+2) transport via diffusion (extracellular to cytoplasm) | Co2+ [cytosol] <-> Co2+ [extracellular space] | several | - | - | -
NO2t2r: Nitrite transport in via proton symport, reversible | H+ [extracellular space] + Nitrite [extracellular space] <-> H+ [cytosol] + Nitrite [cytosol] | several | - | WP_044503740.1 | -
NO3t7: Nitrate transport in via nitrite antiport | Nitrite [cytosol] + Nitrate [extracellular space] -> Nitrate [cytosol] + Nitrite [extracellular space] | several | - | WP_044504368.1 | -